585528.19 (emmamglass/Gardnerella_Pangenome): Pyruvate metabolism
Organism: Gardnerella vaginalis ATCC 14018 = JCM 11026
4 reactions and 4 genes.
The model file names no subsystems; reactions are grouped by the subsystem or pathway that their identifiers have in BiGG, VMH, KEGG or MetaCyc, so a group may be only a fragment of its pathway.
Identifiers like gvg:HMPREF0421_20633 are KEGG genes, often of other species, which seem to stand in for this genome's matching genes.

1. Pyruvate Formate Lyase (rxn34258_c), EC 2.3.1.54
   CoA + Pyruvate <-> Acetyl-CoA + Formate  (cytosol)
   Genes: gvg:HMPREF0421_20633

2. Glyoxalase Ii (rxn33079_c), EC 3.1.2.6
   (R)-S-Lactoylglutathione + H2O <-> GSH + D-Lactate + H+  (cytosol)
   Genes: hde:HDEF_2129

3. NTP:pyruvate O2-phosphotransferase (rxn01667_c), EC 2.7.1.40
   NTP + Pyruvate <-> NDP + Phosphoenolpyruvate + H+  (cytosol)
   Genes: gvg:HMPREF0421_20976

4. Phosphoenolpyruvate Carboxylase (rxn32421_c), EC 4.1.1.31
   H2O + CO2 + Phosphoenolpyruvate <-> Oxaloacetate + Phosphate + H+  (cytosol)
   Genes: gvg:HMPREF0421_20155

Genes: gvg:HMPREF0421_20633, gvg:HMPREF0421_20155, hde:HDEF_2129, gvg:HMPREF0421_20976